Pantothenate and CoA biosynthesis in Lacticaseibacillus rhamnosus
Subsystem of Lactobacillus rhamnosus strain Lrh24 (Tjmoutinho/Lactobacillus), a genome-scale metabolic model of Lacticaseibacillus rhamnosus. It holds 10 reactions and 8 genes.
The model file names no subsystems; reactions are grouped by the subsystem or pathway that their identifiers have in BiGG, VMH, KEGG or MetaCyc, so a group may be only a fragment of its pathway.

- CoA + apo-ACP ⇌ Adenosine 3-5-bisphosphate + ACP in the cytosol. CoA:apo-[acyl-carrier-protein] pantetheinephosphotransferase (EC 2.7.8.-, 2.7.8.7), encoded by 47715_._162_._peg_._2235 or 47715_._162_._peg_._2538.
- ATP + PAN ⇌ ADP + H+ + 4-phosphopantothenate in the cytosol. ATP:pantothenate 4'-phosphotransferase (EC 2.7.1.33), encoded by 47715_._162_._peg_._1022 or 47715_._162_._peg_._1022.
- CTP + L-Cysteine + 4-phosphopantothenate → PPi + CMP + 2 H+ + (R)-4'-Phosphopantothenoyl-L-cysteine in the cytosol. (R)-4'-Phosphopantothenate:L-cysteine ligase (EC 6.3.2.5), encoded by 47715_._162_._peg_._1470.
- ATP + N-Pantothenoylcysteine ⇌ ADP + H+ + (R)-4'-Phosphopantothenoyl-L-cysteine in the cytosol. ATP:pantothenate 4'-phosphotransferase (EC 2.7.1.33), encoded by 47715_._162_._peg_._1022.
- H+ + (R)-4'-Phosphopantothenoyl-L-cysteine → CO2 + Phosphopantetheine in the cytosol. N-[(R)-4'-Phosphopantothenoyl]-L-cysteine carboxy-lyase (EC 4.1.1.36), encoded by 47715_._162_._peg_._1470 and 47715_._162_._peg_._1470.
- ATP + Phosphopantetheine ⇌ PPi + Dephospho-CoA in the cytosol. ATP:pantetheine-4'-phosphate adenylyltransferase (EC 2.7.7.3), encoded by 47715_._162_._peg_._953.
- ATP + Dephospho-CoA → ADP + CoA + H+ in the cytosol. ATP:dephospho-CoA 3'-phosphotransferase (EC 2.7.1.24), encoded by 47715_._162_._peg_._1202.
- ATP + Pantetheine ⇌ ADP + H+ + Phosphopantetheine in the cytosol. ATP:pantothenate 4'-phosphotransferase (EC 2.7.1.33, 2.7.1.34), encoded by 47715_._162_._peg_._1022.
- ATP + L-Cysteine + 4-phosphopantothenate → PPi + AMP + 2 H+ + (R)-4'-Phosphopantothenoyl-L-cysteine in the cytosol. (R)-4'-Phosphopantothenate:L-cysteine ligase (EC 6.3.2.5, 6.3.2.51), encoded by 47715_._162_._peg_._1470.
- H2O + 3-Methyl-2-oxobutanoate + 5-10-Methylenetetrahydrofolate ⇌ Tetrahydrofolate + 2-Dehydropantoate in the cytosol. 5,10-Methylenetetrahydrofolate:3-methyl-2-oxobutanoate hydroxymethyltransferase (EC 2.1.2.11), encoded by 47715_._162_._peg_._1446 or 47715_._162_._peg_._817.